Biosynthesis of amino acids - Candidatus Gullanella endobia
KEGG pathway ged01230
Organism: Candidatus Gullanella endobia (Prokaryotes > Bacteria > Enterobacteria > Gullanella)
Derived from the reference map by orthology, which does not show that the pathway is active here.
Class: Pathway map

Tryptophan biosynthesis, chorismate => tryptophan (module M00023, complete in this genome)
1. Chorismate => Anthranilate. Chorismate + Ammonia <=> Anthranilate + Pyruvate + H2O (R00985, EC 4.1.3.27). Catalysed by anthranilate synthase component I: trpE (FVIR_GE00154); anthranilate synthase component II: trpGD_2 (FVIR_GE00153). Alternatively: Chorismate + L-Glutamine <=> Anthranilate + Pyruvate + L-Glutamate (R00986, EC 4.1.3.27). Catalysed by anthranilate synthase component I: trpE; anthranilate synthase component II: trpGD_2.
2. Anthranilate => N-(5-Phospho-D-ribosyl)anthranilate. N-(5-Phospho-D-ribosyl)anthranilate + Diphosphate <=> Anthranilate + 5-Phospho-alpha-D-ribose 1-diphosphate (R01073, EC 2.4.2.18). Catalysed by anthranilate phosphoribosyltransferase: trpGD_1 (FVIR_GE00152).
3. N-(5-Phospho-D-ribosyl)anthranilate <=> 1-(2-Carboxyphenylamino)-1-deoxy-D-ribulose 5-phosphate (R03509, EC 5.3.1.24). Catalysed by indole-3-glycerol phosphate synthase / phosphoribosylanthranilate isomerase: trpC (FVIR_GE00151).
4. 1-(2-Carboxyphenylamino)-1-deoxy-D-ribulose 5-phosphate => Indoleglycerol phosphate. 1-(2-Carboxyphenylamino)-1-deoxy-D-ribulose 5-phosphate <=> Indoleglycerol phosphate + CO2 + H2O (R03508, EC 4.1.1.48). Catalysed by indole-3-glycerol phosphate synthase / phosphoribosylanthranilate isomerase: trpC.
5. Indoleglycerol phosphate => L-Tryptophan. L-Serine + Indoleglycerol phosphate <=> L-Tryptophan + D-Glyceraldehyde 3-phosphate + H2O (R02722, EC 4.2.1.20). Catalysed by tryptophan synthase alpha chain: trpA (FVIR_GE00149); tryptophan synthase beta chain: trpB (FVIR_GE00150).

Glycolysis, core module involving three-carbon compounds (module M00002, complete in this genome)
1. Glycerone phosphate <=> D-Glyceraldehyde 3-phosphate. D-Glyceraldehyde 3-phosphate <=> Glycerone phosphate (R01015, EC 5.3.1.1). Catalysed by triosephosphate isomerase (TIM): tpiA (FVIR_GE00380).
2. D-Glyceraldehyde 3-phosphate <=> 3-Phospho-D-glyceroyl phosphate. D-Glyceraldehyde 3-phosphate + Orthophosphate + NAD+ <=> 3-Phospho-D-glyceroyl phosphate + NADH + H+ (R01061, EC 1.2.1.12). Catalysed by glyceraldehyde 3-phosphate dehydrogenase (phosphorylating): gapA (FVIR_GE00144).
3. 3-Phospho-D-glyceroyl phosphate <=> 3-Phospho-D-glycerate. ATP + 3-Phospho-D-glycerate <=> ADP + 3-Phospho-D-glyceroyl phosphate (R01512, EC 2.7.2.3). Catalysed by phosphoglycerate kinase: pgk (FVIR_GE00316).
4. 3-Phospho-D-glycerate <=> 2-Phospho-D-glycerate. 2-Phospho-D-glycerate <=> 3-Phospho-D-glycerate (R01518, EC 5.4.2.11). Catalysed by 2,3-bisphosphoglycerate-dependent phosphoglycerate mutase: gpmA (FVIR_GE00428).
5. 2-Phospho-D-glycerate <=> Phosphoenolpyruvate. 2-Phospho-D-glycerate <=> Phosphoenolpyruvate + H2O (R00658, EC 4.2.1.11). Catalysed by enolase 1/2/3: eno (FVIR_GE00218).
6. Phosphoenolpyruvate => Pyruvate. ATP + Pyruvate <=> ADP + Phosphoenolpyruvate (R00200, EC 2.7.1.40). Catalysed by pyruvate kinase: pykF (FVIR_GE00126).

Pentose phosphate pathway, non-oxidative phase, fructose-6P => ribose-5P (module M00007, partly present)
1. D-Fructose 6-phosphate + D-Glyceraldehyde 3-phosphate <=> D-Erythrose 4-phosphate + D-Xylulose 5-phosphate (R01067, EC 2.2.1.1). Catalysed by transketolase: tktA (FVIR_GE00391).
2. D-Erythrose 4-phosphate + D-Fructose 6-phosphate <=> Sedoheptulose 7-phosphate + D-Glyceraldehyde 3-phosphate. Reaction R08575. No gene is listed for this step.
3. Sedoheptulose 7-phosphate + D-Glyceraldehyde 3-phosphate <=> D-Ribose 5-phosphate + D-Xylulose 5-phosphate (R01641, EC 2.2.1.1). Catalysed by transketolase: tktA.
4. D-Xylulose 5-phosphate <=> D-Ribulose 5-phosphate. D-Ribulose 5-phosphate <=> D-Xylulose 5-phosphate (R01529, EC 5.1.3.1). Catalysed by ribulose-phosphate 3-epimerase: rpe (FVIR_GE00029).
5. D-Ribulose 5-phosphate <=> D-Ribose 5-phosphate. D-Ribose 5-phosphate <=> D-Ribulose 5-phosphate (R01056, EC 5.3.1.6). Catalysed by ribose 5-phosphate isomerase A: rpiA (FVIR_GE00313).

Formaldehyde assimilation, ribulose monophosphate pathway (module M00345, partly present)
1. D-Ribulose 5-phosphate + Formaldehyde <=> D-arabino-Hex-3-ulose 6-phosphate. Reaction R05338. No gene is listed for this step.
2. D-arabino-Hex-3-ulose 6-phosphate <=> D-Fructose 6-phosphate. Reaction R05339. No gene is listed for this step.
3. D-Fructose 6-phosphate <=> D-Fructose 1,6-bisphosphate. ATP + D-Fructose 6-phosphate <=> ADP + D-Fructose 1,6-bisphosphate (R00756, EC 2.7.1.11). Catalysed by 6-phosphofructokinase 1: pfkA (FVIR_GE00379).
4. D-Fructose 1,6-bisphosphate <=> D-Glyceraldehyde 3-phosphate. D-Fructose 1,6-bisphosphate <=> Glycerone phosphate + D-Glyceraldehyde 3-phosphate (R01068, EC 4.1.2.13). Catalysed by fructose-bisphosphate aldolase, class II: fbaA (FVIR_GE00315).

Further reactions
  4-Phospho-L-aspartate => L-Aspartate 4-semialdehyde. L-Aspartate 4-semialdehyde + Orthophosphate + NADP+ <=> 4-Phospho-L-aspartate + NADPH + H+ (R02291, EC 1.2.1.11). Catalysed by aspartate-semialdehyde dehydrogenase: asd (FVIR_GE00023).
  (2S,4S)-4-Hydroxy-2,3,4,5-tetrahydrodipicolinate => 2,3,4,5-Tetrahydrodipicolinate. 2,3,4,5-Tetrahydrodipicolinate + NAD+ + H2O <=> (2S,4S)-4-Hydroxy-2,3,4,5-tetrahydrodipicolinate + NADH + H+ (R04198, EC 1.17.1.8). Catalysed by 4-hydroxy-tetrahydrodipicolinate reductase: dapB (FVIR_GE00232).
  (2S,4S)-4-Hydroxy-2,3,4,5-tetrahydrodipicolinate => 2,3,4,5-Tetrahydrodipicolinate. 2,3,4,5-Tetrahydrodipicolinate + NADP+ + H2O <=> (2S,4S)-4-Hydroxy-2,3,4,5-tetrahydrodipicolinate + NADPH + H+ (R04199, EC 1.17.1.8). Catalysed by 4-hydroxy-tetrahydrodipicolinate reductase: dapB.
  3-Dehydroquinate => 3-Dehydroshikimate. 3-Dehydroquinate <=> 3-Dehydroshikimate + H2O (R03084, EC 4.2.1.10). Catalysed by 3-dehydroquinate dehydratase II: aroQ (FVIR_GE00284).
  Shikimate => Shikimate 3-phosphate. ATP + Shikimate <=> ADP + Shikimate 3-phosphate (R02412, EC 2.7.1.71). Catalysed by shikimate kinase: aroK (FVIR_GE00028).
  L-Methionine => S-Adenosyl-L-methionine. Orthophosphate + Diphosphate + S-Adenosyl-L-methionine <=> ATP + L-Methionine + H2O (R00177, EC 2.5.1.6). Catalysed by S-adenosylmethionine synthetase: metK (FVIR_GE00317).
  Carbamoyl phosphate + L-Ornithine => L-Citrulline. Carbamoyl phosphate + L-Ornithine <=> Orthophosphate + L-Citrulline (R01398, EC 2.1.3.3). Catalysed by ornithine carbamoyltransferase: argI (FVIR_GE00395).
  3-Phosphonooxypyruvate <=> O-Phospho-L-serine. O-Phospho-L-serine + 2-Oxoglutarate <=> 3-Phosphonooxypyruvate + L-Glutamate (R04173, EC 2.6.1.52). Catalysed by phosphoserine aminotransferase: serC (FVIR_GE00436).
  D-Ribose 5-phosphate => 5-Phospho-alpha-D-ribose 1-diphosphate. ATP + D-Ribose 5-phosphate <=> AMP + 5-Phospho-alpha-D-ribose 1-diphosphate (R01049, EC 2.7.6.1). Catalysed by ribose-phosphate pyrophosphokinase: prs (FVIR_GE00108).
  Glycine <=> L-Serine. 5,10-Methylenetetrahydrofolate + Glycine + H2O <=> Tetrahydrofolate + L-Serine (R00945, EC 2.1.2.1). Catalysed by glycine hydroxymethyltransferase: glyA (FVIR_GE00009).

Modules complete in this genome
  Tryptophan biosynthesis, chorismate => tryptophan (M00023)
  Glycolysis, core module involving three-carbon compounds (M00002)
  PRPP biosynthesis, ribose-5P => PRPP (M00005)
